One subsystem of AGORA2 Escherichia coli KTE186, a genome-scale metabolic model of Escherichia coli KTE186, version 2.01: 4 reactions and 4 genes.

- Water + Nicotinamide adenine dinucleotide + Ammonium <-> 2 proton + Hydroxylamine + Nicotinamide adenine dinucleotide - reduced in the cytosol. NADH:hydroxylamine oxidoreductase, encoded by WP_000458817.1 or A13I_RS07955.
- Nicotinamide adenine dinucleotide - reduced + 2 Nitric oxide + 2 O2 -> proton + Nicotinamide adenine dinucleotide + 2 Nitrate in the cytosol. nitric oxide dioxygenase (EC 1.14.12.17), encoded by 1181732.3.487_88.peg.
- Nicotinamide adenine dinucleotide phosphate - reduced + 2 Nitric oxide + 2 O2 -> proton + Nicotinamide adenine dinucleotide phosphate + 2 Nitrate in the cytosol. nitric oxide dioxygenase (EC 1.14.12.17), encoded by 1181732.3.487_88.peg.
- Water + 2 proton + (-)-Ureidoglycolate -> Carbon dioxide + glyoxylate + 2 Ammonium in the cytosol. Ureidoglycolate hydrolase (EC 3.5.3.19), encoded by A13I_RS09660.

Subsystem: Nitrogen metabolism